Streptomycin biosynthesis in Pseudomonas putida KT2440
Subsystem of RA6 (SystemsBioinformatics/pub-data), a genome-scale metabolic model of Pseudomonas putida KT2440. It holds 6 reactions and 10 genes.

- H2O + 1D-myo-Inositol 3-phosphate ⇌ Orthophosphate + myo-Inositol in the system. 1D-myo-inositol 3-phosphate phosphohydrolase (EC 3.1.3.25), encoded by PP_0838 or PP_3157.
- NAD+ + myo-Inositol ⇌ NADH + H+ + 2,4,6/3,5-Pentahydroxycyclohexanone in the system. myo-Inositol:NAD+ 2-oxidoreductase (EC 1.1.1.18), encoded by PP_2602.
- D-Glucose 1-phosphate + dTTP ⇌ Diphosphate + dTDP-glucose in the system. dTTP:alpha-D-glucose-1-phosphate thymidylyltransferase (EC 2.7.7.24), encoded by PP_1783 or PP_3821.
- dTDP-glucose ⇌ H2O + dTDP-4-oxo-6-deoxy-D-glucose in the system. dTDPglucose 4,6-hydro-lyase (EC 4.2.1.46), encoded by PP_1785.
- dTDP-4-oxo-6-deoxy-D-glucose ⇌ dTDP-4-dehydro-beta-L-rhamnose in the system. dTDP-4-dehydro-6-deoxy-alpha-D-glucose 3,5-epimerase; (EC 5.1.3.13), encoded by PP_1782 or PP_0265.
- NADP+ + dTDP-L-rhamnose ⇌ NADPH + H+ + dTDP-4-dehydro-beta-L-rhamnose in the system. dTDP-beta-L-rhamnose:NADP+ 4-oxidoreductase; (EC 1.1.1.133), encoded by PP_1784 or PP_0500.

Genes: PP_2602, PP_0838, PP_3157, PP_1783, PP_3821, PP_1784, PP_0500, PP_1785, PP_1782, PP_0265